One subsystem of NL_bin_36_pep (JianfengLiu1/Biohydrogen_GEMs_iMeta), a genome-scale metabolic model of an organism or community that the file does not name: 15 reactions and 13 genes.
The model file names no subsystems; reactions are grouped by the subsystem or pathway that their identifiers have in BiGG, VMH, KEGG or MetaCyc, so a group may be only a fragment of its pathway.

- L-Aspartate + ATP <=> 4-Phospho-L-aspartate + ADP in the cytosol. Aspartate kinase (EC 2.7.2.4), encoded by NL_bin_36_GM001004 or NL_bin_36_GM001357.
- L-Aspartate 4-semialdehyde + NADP+ + Phosphate <=> 4-Phospho-L-aspartate + H+ + NADPH in the cytosol. Aspartate-semialdehyde dehydrogenase (EC 1.2.1.11), encoded by NL_bin_36_GM000022.
- L-Allo-threonine + NADP+ <=> L-2-Amino-3-oxobutanoate + H+ + NADPH in the cytosol. L-allo-threonine dehydrogenase (EC 1.1.1.381), no gene assigned.
- L-Homoserine + NADP+ <=> L-Aspartate 4-semialdehyde + H+ + NADPH in the cytosol. Homoserine dehydrogenase (NADPH) (EC 1.1.1.3), encoded by NL_bin_36_GM000964.
- L-Aspartate 4-semialdehyde + Pyruvate => 2,3-Dihydrodipicolinate + 2 H2O + H+ in the cytosol. Dihydrodipicolinate synthase, encoded by NL_bin_36_GM001006.
- 2,3-Dihydrodipicolinate + H+ + NADPH => NADP+ + 2,3,4,5-Tetrahydrodipicolinate in the cytosol. Dihydrodipicolinate reductase (NADPH) (EC 1.3.1.26), encoded by NL_bin_36_GM001007.
- H2O + Succinyl-CoA + 2,3,4,5-Tetrahydrodipicolinate => CoA + N-Succinyl-2-L-amino-6-oxoheptanedioate in the cytosol. Tetrahydrodipicolinate succinylase (EC 2.3.1.117), no gene assigned.
- 2-Oxoglutarate + N-Succinyl-LL-2,6-diaminoheptanedioate <=> L-Glutamate + N-Succinyl-2-L-amino-6-oxoheptanedioate in the cytosol. Succinyldiaminopimelate transaminase (EC 2.6.1.17), encoded by NL_bin_36_GM001009.
- ATP + L-Homoserine => ADP + H+ + O-Phospho-L-homoserine in the cytosol. Homoserine kinase (EC 2.7.1.39), no gene assigned.
- H2O + O-Phospho-L-homoserine => Phosphate + L-Threonine in the cytosol. Threonine synthase (EC 4.2.3.1), encoded by NL_bin_36_GM000970.
- L-Threonine => Acetaldehyde + Glycine in the cytosol. Threonine aldolase (EC 4.1.2.48, 4.1.2.5), encoded by NL_bin_36_GM000992.
- H2O + N-Succinyl-LL-2,6-diaminoheptanedioate => LL-2,6-Diaminoheptanedioate + Succinate in the cytosol. Succinyl-diaminopimelate desuccinylase (EC 3.5.1.18), encoded by NL_bin_36_GM000427 or NL_bin_36_GM001282.
- LL-2,6-Diaminoheptanedioate <=> Meso-2,6-Diaminoheptanedioate in the cytosol. Diaminopimelate epimerase (EC 5.1.1.7), encoded by NL_bin_36_GM001005.
- Meso-2,6-Diaminoheptanedioate + H+ => CO2 + L-Lysine in the cytosol. Diaminopimelate decarboxylase (EC 4.1.1.20), encoded by NL_bin_36_GM001003.
- L-Allo-threonine => Acetaldehyde + Glycine in the cytosol. L-allo-Threonine Aldolase, encoded by NL_bin_36_GM000992.

Genes: NL_bin_36_GM000022, NL_bin_36_GM001004, NL_bin_36_GM001357, NL_bin_36_GM001003, NL_bin_36_GM001005, NL_bin_36_GM001007, NL_bin_36_GM001006, NL_bin_36_GM000964, NL_bin_36_GM000427, NL_bin_36_GM001282, NL_bin_36_GM001009, NL_bin_36_GM000992, NL_bin_36_GM000970

Subsystem: Threonine and Lysine Metabolism